One subsystem of AGORA2 Escherichia coli ED1a, a genome-scale metabolic model of Escherichia coli ED1a, version 2.01: 205 reactions and 73 genes (part 1 of 2).

1. 2-Acyl-1-(1-alkenyl)-sn-glycero-3-phosphate hydrolase
   2-Acyl-1-(1-Alkenyl)-Sn-Glycero-3-Phosphate + H2O <=> 1-Alkenyl-2-acylglycerol + 2 H+ + phosphate  (cytosol)
   Genes: WP_001298457.1

2. CDPcholine:1-alkenyl-2-acylglycerol cholinephosphotransferase
   1-Alkenyl-2-acylglycerol + CDPcholine <=> Choline plasmalogen + CMP + H+  (cytosol)
   Genes: WP_001326708.1

3. Acetyl-CoA:1-alkyl-sn-glycero-3-phosphate 2-O-acetyltransferase
   1-alkyl-sn-glycerol 3-phosphate(1-) + Acetyl-CoA + H+ <=> 2-Acetyl-1-alkyl-sn-glycero-3-phosphate + CoA  (cytosol)
   Genes: ECED1_RS09880 or WP_000989442.1

4. 14-methyl-hexa-decanoyl-ACP[acyl-carrier-protein] transferase, EC 2.3.1.180
   14-methyl-hexa-decanoyl-ACP + CoA <=> acyl carrier protein + fa12coa,Anteiso-C17:0 CoA Anteisoheptadecanoyl-CoA  (cytosol)
   Genes: ECED1_RS06275

5. 2-methylbutanoyl-CoA[acyl-carrier-protein] transferase, EC 2.3.1.180
   2-methylbutanoyl-CoA(4-) + acyl carrier protein <=> 2-methylbutanoyl-ACP,2-methylbutyryl-ACP + CoA  (cytosol)
   Genes: ECED1_RS06275

6. 12-methyl-tetra-decanoyl-ACP[acyl-carrier-protein] transferase, EC 2.3.1.180
   12-methyl-tetra-decanoyl-ACP + CoA <=> acyl carrier protein + fa4coa,Anteiso-C15:0 CoA Anteisopentadecanoyl-CoA  (cytosol)
   Genes: ECED1_RS06275

7. 2-methylpropionyl-CoA[acyl-carrier-protein] transferase, EC 2.3.1.180
   acyl carrier protein + isobutyryl-CoA(4-) <=> 2-methylpropionyl-ACP,isobutyryl-ACP + CoA  (cytosol)
   Genes: ECED1_RS06275

8. 14-methyl-pentadecanoyl-ACP[acyl-carrier-protein] transferase, EC 2.3.1.180
   14-methyl-pentadecanoyl-ACP + CoA <=> acyl carrier protein + fa6coa,Iso-C16:0 CoA Isohexadecanoyl-CoA  (cytosol)
   Genes: ECED1_RS06275

9. 15-methyl-hexa-decanoyl-ACP[acyl-carrier-protein] transferase, EC 2.3.1.180
   15-methyl-hexa-decanoyl-ACP + CoA <=> acyl carrier protein + fa11coa, Iso-C17:0 CoA Isoheptadecanoyl-CoA  (cytosol)
   Genes: ECED1_RS06275

10. 13-methyl-tetra-decanoyl-ACP[acyl-carrier-protein] transferase, EC 2.3.1.180
   13-methyl-tetra-decanoyl-ACP + CoA <=> acyl carrier protein + fa3coa,Iso-C15:0 CoA Isopentadecanoyl-CoA  (cytosol)
   Genes: ECED1_RS06275

11. 12-methyl-tridecanoyl-ACP[acyl-carrier-protein] transferase, EC 2.3.1.180
   12-methyl-tridecanoyl-ACP + CoA <=> acyl carrier protein + fa1coa,Iso-C14:0 CoA Isotetradecanoyl-CoA  (cytosol)
   Genes: ECED1_RS06275

12. 3-methylbutanoyl-CoA[acyl-carrier-protein] transferase, EC 2.3.1.180
   acyl carrier protein + Isovaleryl-CoA <=> 3-methylbutanoyl-ACP,isovaleryl-ACP + CoA  (cytosol)
   Genes: ECED1_RS06275

13. hexadecanoyl-ACP[acyl-carrier-protein] transferase, EC 2.3.1.180
   CoA + Palmitoyl-ACP (n-C16:0ACP) <=> acyl carrier protein + Palmitoyl-CoA (n-C16:0CoA)  (cytosol)
   Genes: ECED1_RS06275

14. stearyl-ACP[acyl-carrier-protein] transferase, EC 2.3.1.180
   CoA + Octadecanoyl-ACP (n-C18:0ACP) <=> acyl carrier protein + Stearoyl-CoA (n-C18:0CoA)  (cytosol)
   Genes: ECED1_RS06275

15. tetradecanoyl-ACP[acyl-carrier-protein] transferase, EC 2.3.1.180
   CoA + Myristoyl-ACP (n-C14:0ACP) <=> acyl carrier protein + Tetradecanoyl-CoA (n-C14:0CoA)  (cytosol)
   Genes: ECED1_RS06275

16. myristoyl-1-acylglycerol-3-phosphate O-acyltransferase, EC 2.3.1.51
   1-tetradecanoyl-sn-glycerol 3-phosphate + Tetradecanoyl-CoA (n-C14:0CoA) => CoA + 1,2-ditetradecanoyl-sn-glycerol 3-phosphate  (cytosol)
   Genes: WP_000965712.1 or ECED1_RS18555

17. CDP-diacylglycerol synthetase (n-C14:0), EC 2.7.7.41
   CTP + H+ + 1,2-ditetradecanoyl-sn-glycerol 3-phosphate => CDP-1,2-ditetradecanoylglycerol + Diphosphate  (cytosol)
   Genes: WP_000922440.1 or ECED1_RS00930

18. CDP-Diacylglycerol pyrophostatase (n-C14:0), EC 3.6.1.26
   CDP-1,2-ditetradecanoylglycerol + H2O => CMP + 2 H+ + 1,2-ditetradecanoyl-sn-glycerol 3-phosphate  (cytosol)
   Genes: WP_012601818.1 or ECED1_RS23300

19. Phosphatidylglycerol synthase (n-C14:0), EC 2.7.8.5
   CDP-1,2-ditetradecanoylglycerol + Glycerol 3-phosphate => CMP + H+ + Phosphatidylglycerophosphate (ditetradecanoyl, n-C14:0)  (cytosol)
   Genes: WP_001160187.1 or ECED1_RS11030

20. phosphatidylglycerol phosphate phosphatase (n-C14:0), EC 3.1.3.27
   H2O + Phosphatidylglycerophosphate (ditetradecanoyl, n-C14:0) => Phosphatidylglycerol (ditetradecanoyl, n-C14:0) + phosphate  (cytosol)
   Genes: (WP_000154048.1 or ECED1_RS02195) or (WP_001256554.1 or ECED1_RS07520)

21. myristoyl-cardiolipin synthase, EC 2.7.8.-
   2 Phosphatidylglycerol (ditetradecanoyl, n-C14:0) <=> cardiolipin (tetratetradecanoyl, n-C14:0) + Glycerol  (cytosol)
   Genes: ECED1_RS07065 or ECED1_RS03815

22. palmitoyl-cardiolipin synthase, EC 2.7.8.-
   2 Phosphatidylglycerol (dihexadecanoyl, n-C16:0) <=> cardiolipin (tetrahexadecanoyl, n-C16:0) + Glycerol  (cytosol)
   Genes: ECED1_RS07065 or ECED1_RS03815

23. stearoyl-cardiolipin synthase, EC 2.7.8.-
   2 Phosphatidylglycerol (dioctadecanoyl, n-C18:0) <=> cardiolipin (tetraoctadecanoyl, n-C18:0) + Glycerol  (cytosol)
   Genes: ECED1_RS03815 or ECED1_RS07065

24. anteisopentadecanoyl-cardiolipin synthase, EC 2.7.8.-
   2 Phosphatidylglycerol (12-methyl-tetradecanoyl, anteiso-C15) <=> cardiolipin (12-methyl-tetradecanoyl, anteiso-C15) + Glycerol  (cytosol)
   Genes: ECED1_RS03815 or ECED1_RS07065

25. anteisoheptadecanoyl-cardiolipin synthase, EC 2.7.8.-
   2 Phosphatidylglycerol (14-methyl-hexadecanoyl, anteiso-C17) <=> cardiolipin (14-methyl-hexadecanoyl, anteiso-C17) + Glycerol  (cytosol)
   Genes: ECED1_RS07065 or ECED1_RS03815

26. isotetradecanoyl-cardiolipin synthase, EC 2.7.8.-
   2 Phosphatidylglycerol (12-methyltridecanoyl, iso-C14) <=> cardiolipin (12-methyl-tridecanoyl, iso-C14) + Glycerol  (cytosol)
   Genes: ECED1_RS03815 or ECED1_RS07065

27. isopentadecanoyl-cardiolipin synthase, EC 2.7.8.-
   2 Phosphatidylglycerol (13-methyltetradecanoyl, iso-C15) <=> cardiolipin (13-methyl-tetradecanoyl, iso-C15) + Glycerol  (cytosol)
   Genes: ECED1_RS07065 or ECED1_RS03815

28. isohexadecanoyl-cardiolipin synthase, EC 2.7.8.-
   2 Phosphatidylglycerol (14-methylpentadecanoyl, iso-C16) <=> cardiolipin (14-methyl-pentadecanoyl, iso-C16) + Glycerol  (cytosol)
   Genes: ECED1_RS03815 or ECED1_RS07065

29. isoheptadecanoyl-cardiolipin synthase, EC 2.7.8.-
   2 Phosphatidylglycerol (15-methyl-hexadecanoyl, iso-C17) <=> cardiolipin (15-methyl-hexadecanoyl, iso-C17) + Glycerol  (cytosol)
   Genes: ECED1_RS03815 or ECED1_RS07065

30. Glycerol dehydrogenase, EC 1.1.1.6
   Glycerol + NAD+ => glycerone + H+ + NADH  (cytosol)
   Genes: (ECED1_RS02960 or ECED1_RS23455 or WP_000374004.1) or (ECED1_RS02960 or ECED1_RS23455 or WP_000374004.1)

31. Glycerol Kinase, EC 2.7.1.30
   ATP + Glycerol => ADP + Glycerol 3-phosphate + H+  (cytosol)
   Genes: ECED1_RS23340 or WP_000136803.1

32. glycerol-3-phosphate acyltransferase (C12:0), EC 2.3.1.15
   Dodecanoyl-ACP (n-C12:0ACP) + Glycerol 3-phosphate => 1-acyl-sn-glycerol 3-phosphate(2-) + acyl carrier protein  (cytosol)
   Genes: (ECED1_RS24010 or WP_001272796.1) or (ECED1_RS18810 and ECED1_RS06265)

33. 1-tetradecanoyl-sn-glycerol 3-phosphate O-acyltransferase (n-C12:0), EC 2.3.1.51
   1-acyl-sn-glycerol 3-phosphate(2-) + Dodecanoyl-ACP (n-C12:0ACP) => acyl carrier protein + 1,2-didodecanoyl-sn-glycerol 3-phosphate  (cytosol)
   Genes: ECED1_RS18555 or WP_000965712.1

34. CDP-diacylglycerol synthetase (n-C12:0), EC 2.7.7.41
   CTP + H+ + 1,2-didodecanoyl-sn-glycerol 3-phosphate => CDP-1,2-didodecanoylglycerol + Diphosphate  (cytosol)
   Genes: ECED1_RS00930 or WP_000922440.1

35. CDP-Diacylglycerol pyrophostatase (n-C12:0), EC 3.6.1.26
   CDP-1,2-didodecanoylglycerol + H2O => CMP + 2 H+ + 1,2-didodecanoyl-sn-glycerol 3-phosphate  (cytosol)
   Genes: ECED1_RS23300 or WP_012601818.1

36. Phosphatidylglycerol synthase (n-C12:0), EC 2.7.8.5
   CDP-1,2-didodecanoylglycerol + Glycerol 3-phosphate => CMP + H+ + Phosphatidylglycerophosphate (didodecanoyl, n-C12:0)  (cytosol)
   Genes: ECED1_RS11030 or WP_001160187.1

37. phosphatidylglycerol phosphate phosphatase (n-C14:0), EC 3.1.3.27
   H2O + Phosphatidylglycerophosphate (didodecanoyl, n-C12:0) => Phosphatidylglycerol (didodecanoyl, n-C12:0) + phosphate  (cytosol)
   Genes: (WP_000154048.1 or ECED1_RS02195) or (ECED1_RS07520 or WP_001256554.1)

38. Phosphatidylserine syntase (n-C12:0), EC 2.7.8.8
   CDP-1,2-didodecanoylglycerol + L-serine => CMP + H+ + phosphatidylserine (didodecanoyl, n-C12:0)  (cytosol)
   Genes: ECED1_RS15290

39. Phosphatidylserine decarboxylase (n-C12:0), EC 4.1.1.65
   H+ + phosphatidylserine (didodecanoyl, n-C12:0) => CO2 + phosphatidylethanolamine (didodecanoyl, n-C12:0)  (cytosol)
   Genes: ECED1_RS24950

40. Lysophospholipase L1 (2-acylglycerophosphotidate, n-C12:0), EC 3.1.1.5
   1-acyl-sn-glycerol 3-phosphate(2-) + H2O => laurate + Glycerol 3-phosphate + H+  (cytosol)
   Genes: ECED1_RS22735 or WP_000487668.1

41. glycerol-3-phosphate acyltransferase (C14:0), EC 2.3.1.15
   Glycerol 3-phosphate + Myristoyl-ACP (n-C14:0ACP) => 1-tetradecanoyl-sn-glycerol 3-phosphate + acyl carrier protein  (cytosol)
   Genes: (WP_001272796.1 or ECED1_RS24010) or (ECED1_RS06265 and ECED1_RS18810)

42. 1-tetradecanoyl-sn-glycerol 3-phosphate O-acyltransferase (n-C14:0), EC 2.3.1.51
   1-tetradecanoyl-sn-glycerol 3-phosphate + Myristoyl-ACP (n-C14:0ACP) => acyl carrier protein + 1,2-ditetradecanoyl-sn-glycerol 3-phosphate  (cytosol)
   Genes: WP_000965712.1 or ECED1_RS18555

43. Lysophospholipase L1 (2-acylglycerophosphotidate, n-C14:0), EC 3.1.1.5
   1-tetradecanoyl-sn-glycerol 3-phosphate + H2O => Glycerol 3-phosphate + H+ + tetradecanoate (n-C14:0)  (cytosol)
   Genes: ECED1_RS22735 or WP_000487668.1

44. glycerol-3-phosphate acyltransferase (C14:1), EC 2.3.1.15
   Glycerol 3-phosphate + cis-tetradec-7-enoyl-[acyl-carrier protein] (n-C14:1) => 1-tetradec-7-enoyl-sn-glycerol 3-phosphate + acyl carrier protein  (cytosol)
   Genes: (ECED1_RS24010 or WP_001272796.1) or (ECED1_RS18810 and ECED1_RS06265)

45. 1-tetradec-7-enoyl-sn-glycerol 3-phosphate O-acyltransferase (n-C14:1), EC 2.3.1.51
   1-tetradec-7-enoyl-sn-glycerol 3-phosphate + cis-tetradec-7-enoyl-[acyl-carrier protein] (n-C14:1) => acyl carrier protein + 1,2-ditetradec-7-enoyl-sn-glycerol 3-phosphate  (cytosol)
   Genes: WP_000965712.1 or ECED1_RS18555

46. CDP-diacylglycerol synthetase (n-C14:1), EC 2.7.7.41
   CTP + H+ + 1,2-ditetradec-7-enoyl-sn-glycerol 3-phosphate => CDP-1,2-ditetradec-7-enoylglycerol + Diphosphate  (cytosol)
   Genes: ECED1_RS00930 or WP_000922440.1

47. CDP-Diacylglycerol pyrophostatase (n-C14:1), EC 3.6.1.26
   CDP-1,2-ditetradec-7-enoylglycerol + H2O => CMP + 2 H+ + 1,2-ditetradec-7-enoyl-sn-glycerol 3-phosphate  (cytosol)
   Genes: ECED1_RS23300 or WP_012601818.1

48. Phosphatidylglycerol synthase (n-C14:1), EC 2.7.8.5
   CDP-1,2-ditetradec-7-enoylglycerol + Glycerol 3-phosphate => CMP + H+ + Phosphatidylglycerophosphate (ditetradec-7-enoyl, n-C14:1)  (cytosol)
   Genes: ECED1_RS11030 or WP_001160187.1

49. phosphatidylglycerol phosphate phosphatase (n-C14:1), EC 3.1.3.27
   H2O + Phosphatidylglycerophosphate (ditetradec-7-enoyl, n-C14:1) => Phosphatidylglycerol (ditetradec-7-enoyl, n-C14:1) + phosphate  (cytosol)
   Genes: (WP_000154048.1 or ECED1_RS02195) or (WP_001256554.1 or ECED1_RS07520)

50. Phosphatidylserine syntase (n-C14:1), EC 2.7.8.8
   CDP-1,2-ditetradec-7-enoylglycerol + L-serine => CMP + H+ + phosphatidylserine (ditetradec-7-enoyl, n-C14:1)  (cytosol)
   Genes: ECED1_RS15290

51. Phosphatidylserine decarboxylase (n-C14:1), EC 4.1.1.65
   H+ + phosphatidylserine (ditetradec-7-enoyl, n-C14:1) => CO2 + phosphatidylethanolamine (ditetradec-7-enoyl, n-C14:1)  (cytosol)
   Genes: ECED1_RS24950

52. Lysophospholipase L1 (2-acylglycerophosphotidate, n-C14:1), EC 3.1.1.5
   1-tetradec-7-enoyl-sn-glycerol 3-phosphate + H2O => Glycerol 3-phosphate + H+ + tetradecenoate (n-C14:1)  (cytosol)
   Genes: ECED1_RS22735 or WP_000487668.1

53. glycerol-3-phosphate acyltransferase (C16:0), EC 2.3.1.15
   Glycerol 3-phosphate + Palmitoyl-ACP (n-C16:0ACP) => 1-hexadecanoyl-sn-glycerol 3-phosphate + acyl carrier protein  (cytosol)
   Genes: (WP_001272796.1 or ECED1_RS24010) or (ECED1_RS06265 and ECED1_RS18810)

54. palmitoyl-1-acylglycerol-3-phosphate O-acyltransferase, EC 2.3.1.51
   1-hexadecanoyl-sn-glycerol 3-phosphate + Palmitoyl-CoA (n-C16:0CoA) => CoA + 1,2-dihexadecanoyl-sn-glycerol 3-phosphate  (cytosol)
   Genes: ECED1_RS18555 or WP_000965712.1

55. CDP-diacylglycerol synthetase (n-C16:0), EC 2.7.7.41
   CTP + H+ + 1,2-dihexadecanoyl-sn-glycerol 3-phosphate => CDP-1,2-dihexadecanoylglycerol + Diphosphate  (cytosol)
   Genes: ECED1_RS00930 or WP_000922440.1

56. CDP-Diacylglycerol pyrophostatase (n-C16:0), EC 3.6.1.26
   CDP-1,2-dihexadecanoylglycerol + H2O => CMP + 2 H+ + 1,2-dihexadecanoyl-sn-glycerol 3-phosphate  (cytosol)
   Genes: WP_012601818.1 or ECED1_RS23300

57. Phosphatidylglycerol synthase (n-C16:0), EC 2.7.8.5
   CDP-1,2-dihexadecanoylglycerol + Glycerol 3-phosphate => CMP + H+ + Phosphatidylglycerophosphate (dihexadecanoyl, n-C16:0)  (cytosol)
   Genes: ECED1_RS11030 or WP_001160187.1

58. phosphatidylglycerol phosphate phosphatase (n-C16:0), EC 3.1.3.27
   H2O + Phosphatidylglycerophosphate (dihexadecanoyl, n-C16:0) => Phosphatidylglycerol (dihexadecanoyl, n-C16:0) + phosphate  (cytosol)
   Genes: (WP_000154048.1 or ECED1_RS02195) or (WP_001256554.1 or ECED1_RS07520)

59. Phosphatidylserine syntase (n-C16:0), EC 2.7.8.8
   CDP-1,2-dihexadecanoylglycerol + L-serine => CMP + H+ + phosphatidylserine (dihexadecanoyl, n-C16:0)  (cytosol)
   Genes: ECED1_RS15290

60. Phosphatidylserine decarboxylase (n-C16:0), EC 4.1.1.65
   H+ + phosphatidylserine (dihexadecanoyl, n-C16:0) => CO2 + phosphatidylethanolamine (dihexadecanoyl, n-C16:0)  (cytosol)
   Genes: ECED1_RS24950

61. 1-hexadecanoyl-sn-glycerol 3-phosphate O-acyltransferase (n-C16:0), EC 2.3.1.51
   1-hexadecanoyl-sn-glycerol 3-phosphate + Palmitoyl-ACP (n-C16:0ACP) => acyl carrier protein + 1,2-dihexadecanoyl-sn-glycerol 3-phosphate  (cytosol)
   Genes: ECED1_RS18555 or WP_000965712.1

62. Lysophospholipase L1 (2-acylglycerophosphotidate, n-C16:0), EC 3.1.1.5
   1-hexadecanoyl-sn-glycerol 3-phosphate + H2O => Glycerol 3-phosphate + H+ + Hexadecanoate (n-C16:0)  (cytosol)
   Genes: ECED1_RS22735 or WP_000487668.1

63. glycerol-3-phosphate acyltransferase (C16:1), EC 2.3.1.15
   Glycerol 3-phosphate + cis-hexadec-9-enoyl-[acyl-carrier protein] (n-C16:1) => 1-hexadec-9-enoyl-sn-glycerol 3-phosphate + acyl carrier protein  (cytosol)
   Genes: (ECED1_RS24010 or WP_001272796.1) or (ECED1_RS06265 and ECED1_RS18810)

64. 1-hexadec-7-enoyl-sn-glycerol 3-phosphate O-acyltransferase (n-C16:1), EC 2.3.1.51
   1-hexadec-9-enoyl-sn-glycerol 3-phosphate + cis-hexadec-9-enoyl-[acyl-carrier protein] (n-C16:1) => acyl carrier protein + 1,2-dihexadec-9-enoyl-sn-glycerol 3-phosphate  (cytosol)
   Genes: WP_000965712.1 or ECED1_RS18555

65. CDP-diacylglycerol synthetase (n-C16:1), EC 2.7.7.41
   CTP + H+ + 1,2-dihexadec-9-enoyl-sn-glycerol 3-phosphate => CDP-1,2-dihexadec-9-enoylglycerol + Diphosphate  (cytosol)
   Genes: ECED1_RS00930 or WP_000922440.1

66. CDP-Diacylglycerol pyrophostatase (n-C16:1), EC 3.6.1.26
   CDP-1,2-dihexadec-9-enoylglycerol + H2O => CMP + 2 H+ + 1,2-dihexadec-9-enoyl-sn-glycerol 3-phosphate  (cytosol)
   Genes: WP_012601818.1 or ECED1_RS23300

67. Phosphatidylglycerol synthase (n-C16:1), EC 2.7.8.5
   CDP-1,2-dihexadec-9-enoylglycerol + Glycerol 3-phosphate => CMP + H+ + Phosphatidylglycerophosphate (dihexadec-9-enoyl, n-C16:1)  (cytosol)
   Genes: WP_001160187.1 or ECED1_RS11030

68. phosphatidylglycerol phosphate phosphatase (n-C16:1), EC 3.1.3.27
   H2O + Phosphatidylglycerophosphate (dihexadec-9-enoyl, n-C16:1) => Phosphatidylglycerol (dihexadec-9-enoyl, n-C16:1) + phosphate  (cytosol)
   Genes: (WP_000154048.1 or ECED1_RS02195) or (WP_001256554.1 or ECED1_RS07520)

69. Phosphatidylserine syntase (n-C16:1), EC 2.7.8.8
   CDP-1,2-dihexadec-9-enoylglycerol + L-serine => CMP + H+ + phosphatidylserine (dihexadec-9-enoyl, n-C16:1)  (cytosol)
   Genes: ECED1_RS15290

70. Phosphatidylserine decarboxylase (n-C16:1), EC 4.1.1.65
   H+ + phosphatidylserine (dihexadec-9-enoyl, n-C16:1) => CO2 + phosphatidylethanolamine (dihexadec-9enoyl, n-C16:1)  (cytosol)
   Genes: ECED1_RS24950

71. Lysophospholipase L1 (2-acylglycerophosphotidate, n-C16:1), EC 3.1.1.5
   1-hexadec-9-enoyl-sn-glycerol 3-phosphate + H2O => Glycerol 3-phosphate + H+ + Hexadecenoate (n-C16:1)  (cytosol)
   Genes: WP_000487668.1 or ECED1_RS22735

72. glycerol-3-phosphate acyltransferase (C18:0), EC 2.3.1.15
   Glycerol 3-phosphate + Octadecanoyl-ACP (n-C18:0ACP) => 1-octadecanoyl-sn-glycerol 3-phosphate + acyl carrier protein  (cytosol)
   Genes: (ECED1_RS24010 or WP_001272796.1) or (ECED1_RS06265 and ECED1_RS18810)

73. stearoyl-1-acylglycerol-3-phosphate O-acyltransferase, EC 2.3.1.51
   1-octadecanoyl-sn-glycerol 3-phosphate + Stearoyl-CoA (n-C18:0CoA) => CoA + 1,2-dioctadecanoyl-sn-glycerol 3-phosphate  (cytosol)
   Genes: ECED1_RS18555 or WP_000965712.1

74. CDP-diacylglycerol synthetase (n-C18:0), EC 2.7.7.41
   CTP + H+ + 1,2-dioctadecanoyl-sn-glycerol 3-phosphate => CDP-1,2-dioctadecanoylglycerol + Diphosphate  (cytosol)
   Genes: WP_000922440.1 or ECED1_RS00930

75. CDP-Diacylglycerol pyrophostatase (n-C18:0), EC 3.6.1.26
   CDP-1,2-dioctadecanoylglycerol + H2O => CMP + 2 H+ + 1,2-dioctadecanoyl-sn-glycerol 3-phosphate  (cytosol)
   Genes: WP_012601818.1 or ECED1_RS23300

76. Phosphatidylglycerol synthase (n-C18:0), EC 2.7.8.5
   CDP-1,2-dioctadecanoylglycerol + Glycerol 3-phosphate => CMP + H+ + Phosphatidylglycerophosphate (dioctadecanoyl, n-C18:0)  (cytosol)
   Genes: WP_001160187.1 or ECED1_RS11030

77. phosphatidylglycerol phosphate phosphatase (n-C18:0), EC 3.1.3.27
   H2O + Phosphatidylglycerophosphate (dioctadecanoyl, n-C18:0) => Phosphatidylglycerol (dioctadecanoyl, n-C18:0) + phosphate  (cytosol)
   Genes: (WP_000154048.1 or ECED1_RS02195) or (WP_001256554.1 or ECED1_RS07520)

78. Phosphatidylserine syntase (n-C18:0), EC 2.7.8.8
   CDP-1,2-dioctadecanoylglycerol + L-serine => CMP + H+ + phosphatidylserine (dioctadecanoyl, n-C18:0)  (cytosol)
   Genes: ECED1_RS15290

79. Phosphatidylserine decarboxylase (n-C18:0), EC 4.1.1.65
   H+ + phosphatidylserine (dioctadecanoyl, n-C18:0) => CO2 + phosphatidylethanolamine (dioctadecanoyl, n-C18:0)  (cytosol)
   Genes: ECED1_RS24950

80. 1-octadecanoyl-sn-glycerol 3-phosphate O-acyltransferase (n-C18:0), EC 2.3.1.51
   1-octadecanoyl-sn-glycerol 3-phosphate + Octadecanoyl-ACP (n-C18:0ACP) => acyl carrier protein + 1,2-dioctadecanoyl-sn-glycerol 3-phosphate  (cytosol)
   Genes: WP_000965712.1 or ECED1_RS18555

81. Lysophospholipase L1 (2-acylglycerophosphotidate, n-C18:0), EC 3.1.1.5
   1-octadecanoyl-sn-glycerol 3-phosphate + H2O => Glycerol 3-phosphate + H+ + octadecanoate (n-C18:0)  (cytosol)
   Genes: ECED1_RS22735 or WP_000487668.1

82. glycerol-3-phosphate acyltransferase (C18:1), EC 2.3.1.15
   Glycerol 3-phosphate + cis-octadec-11-enoyl-[acyl-carrier protein] (n-C18:1) => 1-octadec-11-enoyl-sn-glycerol 3-phosphate + acyl carrier protein  (cytosol)
   Genes: (WP_001272796.1 or ECED1_RS24010) or (ECED1_RS18810 and ECED1_RS06265)

83. 1-octadec-7-enoyl-sn-glycerol 3-phosphate O-acyltransferase (n-C18:1), EC 2.3.1.51
   1-octadec-11-enoyl-sn-glycerol 3-phosphate + cis-octadec-11-enoyl-[acyl-carrier protein] (n-C18:1) => acyl carrier protein + 1,2-dioctadec-11-enoyl-sn-glycerol 3-phosphate  (cytosol)
   Genes: WP_000965712.1 or ECED1_RS18555

84. CDP-diacylglycerol synthetase (n-C18:1), EC 2.7.7.41
   CTP + H+ + 1,2-dioctadec-11-enoyl-sn-glycerol 3-phosphate => CDP-1,2-dioctadec-11-enoylglycerol + Diphosphate  (cytosol)
   Genes: ECED1_RS00930 or WP_000922440.1

85. CDP-Diacylglycerol pyrophostatase (n-C18:1), EC 3.6.1.26
   CDP-1,2-dioctadec-11-enoylglycerol + H2O => CMP + 2 H+ + 1,2-dioctadec-11-enoyl-sn-glycerol 3-phosphate  (cytosol)
   Genes: ECED1_RS23300 or WP_012601818.1

86. Phosphatidylglycerol synthase (n-C18:1), EC 2.7.8.5
   CDP-1,2-dioctadec-11-enoylglycerol + Glycerol 3-phosphate => CMP + H+ + Phosphatidylglycerophosphate (dioctadec-11-enoyl, n-C18:1)  (cytosol)
   Genes: WP_001160187.1 or ECED1_RS11030

87. phosphatidylglycerol phosphate phosphatase (n-C18:1), EC 3.1.3.27
   H2O + Phosphatidylglycerophosphate (dioctadec-11-enoyl, n-C18:1) => Phosphatidylglycerol (dioctadec-11-enoyl, n-C18:1) + phosphate  (cytosol)
   Genes: (ECED1_RS02195 or WP_000154048.1) or (ECED1_RS07520 or WP_001256554.1)

88. Phosphatidylserine syntase (n-C18:1), EC 2.7.8.8
   CDP-1,2-dioctadec-11-enoylglycerol + L-serine => CMP + H+ + phosphatidylserine (dioctadec-11-enoyl, n-C18:1)  (cytosol)
   Genes: ECED1_RS15290

89. Phosphatidylserine decarboxylase (n-C18:1), EC 4.1.1.65
   H+ + phosphatidylserine (dioctadec-11-enoyl, n-C18:1) => CO2 + phosphatidylethanolamine (dioctadec-11-enoyl, n-C18:1)  (cytosol)
   Genes: ECED1_RS24950

90. Lysophospholipase L1 (2-acylglycerophosphotidate, n-C18:1), EC 3.1.1.5
   1-octadec-11-enoyl-sn-glycerol 3-phosphate + H2O => Glycerol 3-phosphate + H+ + octadecenoate (n-C18:1)  (cytosol)
   Genes: WP_000487668.1 or ECED1_RS22735

91. anteisopentadecanoyl-glycerol-3-phosphate O-acyltransferase, EC 2.3.1.15
   fa4coa,Anteiso-C15:0 CoA Anteisopentadecanoyl-CoA + Glycerol 3-phosphate + H+ => 1-anteisopentadecanoyl-sn-glycerol 3-phosphate (12-methyl-tetradecanoyl, anteiso-C15) + CoA  (cytosol)
   Genes: (ECED1_RS24010 or WP_001272796.1) or (ECED1_RS18810 and ECED1_RS06265)

92. anteisopentadecanoyl-1-acylglycerol-3-phosphate O-acyltransferase, EC 2.3.1.51
   1-anteisopentadecanoyl-sn-glycerol 3-phosphate (12-methyl-tetradecanoyl, anteiso-C15) + fa4coa,Anteiso-C15:0 CoA Anteisopentadecanoyl-CoA => CoA + H+ + 1,2-dianteisopentadecanoyl-sn-glycerol 3-phosphate (12-methyl-tetradecanoyl, anteiso-C15)  (cytosol)
   Genes: WP_000965712.1 or ECED1_RS18555

93. anteisopentadecanoyl-phosphatidate cytidylyltransferase, EC 2.7.7.41
   CTP + H+ + 1,2-dianteisopentadecanoyl-sn-glycerol 3-phosphate (12-methyl-tetradecanoyl, anteiso-C15) => CDP-1,2-dianteisopentadecanoylglycerol (12-methyl-tetradecanoyl, anteiso-C15) + Diphosphate  (cytosol)
   Genes: ECED1_RS00930 or WP_000922440.1

94. anteisopentadecanoyl-CDPdiacylglycerolsn-glycerol-3-phosphate 3-phosphatidyltransferase, EC 2.7.8.5
   CDP-1,2-dianteisopentadecanoylglycerol (12-methyl-tetradecanoyl, anteiso-C15) + Glycerol 3-phosphate => CMP + H+ + Phosphatidylglycerophosphate (12-methyl-tetradecanoyl, anteiso-C15)  (cytosol)
   Genes: WP_001160187.1 or ECED1_RS11030

95. anteisopentadecanoyl-Phosphatidylglycerophosphate phosphohydrolase, EC 3.1.3.27
   H2O + Phosphatidylglycerophosphate (12-methyl-tetradecanoyl, anteiso-C15) => Phosphatidylglycerol (12-methyl-tetradecanoyl, anteiso-C15) + phosphate  (cytosol)
   Genes: (ECED1_RS02195 or WP_000154048.1) or (WP_001256554.1 or ECED1_RS07520)

96. anteisopentadecanoyl-CDPdiacylglycerol-serine O-phosphatidyltransferase, EC 2.7.8.8
   CDP-1,2-dianteisopentadecanoylglycerol (12-methyl-tetradecanoyl, anteiso-C15) + L-serine => CMP + H+ + Phosphatidylserine (12-methyl-tetradecanoyl, anteiso-C15)  (cytosol)
   Genes: ECED1_RS15290

97. anteisopentadecanoyl-phosphatidylserine decarboxylase, EC 4.1.1.65
   H+ + Phosphatidylserine (12-methyl-tetradecanoyl, anteiso-C15) => CO2 + Phosphatidylethanolamine (12-methyl-tetradecanoyl, anteiso-C15)  (cytosol)
   Genes: ECED1_RS24950

98. anteisoheptadecanoyl-glycerol-3-phosphate O-acyltransferase, EC 2.3.1.15
   fa12coa,Anteiso-C17:0 CoA Anteisoheptadecanoyl-CoA + Glycerol 3-phosphate => 1-anteisoheptadecanoyl-sn-glycerol 3-phosphate (14-methyl-hexadecanoyl, anteiso-C17) + CoA  (cytosol)
   Genes: (WP_001272796.1 or ECED1_RS24010) or (ECED1_RS06265 and ECED1_RS18810)

99. anteisoheptadecanoyl-1-acylglycerol-3-phosphate O-acyltransferase, EC 2.3.1.51
   1-anteisoheptadecanoyl-sn-glycerol 3-phosphate (14-methyl-hexadecanoyl, anteiso-C17) + fa12coa,Anteiso-C17:0 CoA Anteisoheptadecanoyl-CoA => CoA + 1,2-dianteisoheptadecanoyl-sn-glycerol 3-phosphate (14-methyl-hexadecanoyl, anteiso-C17)  (cytosol)
   Genes: WP_000965712.1 or ECED1_RS18555

100. anteisoheptadecanoyl-phosphatidate cytidylyltransferase, EC 2.7.7.41
   CTP + H+ + 1,2-dianteisoheptadecanoyl-sn-glycerol 3-phosphate (14-methyl-hexadecanoyl, anteiso-C17) => CDP-1,2-dianteisoheptadecanoylglycerol (14-methyl-hexadecanoyl, anteiso-C17) + Diphosphate  (cytosol)
   Genes: ECED1_RS00930 or WP_000922440.1

101. anteisoheptadecanoyl-CDPdiacylglycerolsn-glycerol-3-phosphate 3-phosphatidyltransferase, EC 2.7.8.5
   CDP-1,2-dianteisoheptadecanoylglycerol (14-methyl-hexadecanoyl, anteiso-C17) + Glycerol 3-phosphate => CMP + H+ + Phosphatidylglycerophosphate (14-methyl-hexadecanoyl, anteiso-C17)  (cytosol)
   Genes: WP_001160187.1 or ECED1_RS11030

102. anteisoheptadecanoyl-Phosphatidylglycerophosphate phosphohydrolase, EC 3.1.3.27
   H2O + Phosphatidylglycerophosphate (14-methyl-hexadecanoyl, anteiso-C17) => Phosphatidylglycerol (14-methyl-hexadecanoyl, anteiso-C17) + phosphate  (cytosol)
   Genes: (WP_000154048.1 or ECED1_RS02195) or (ECED1_RS07520 or WP_001256554.1)

103. anteisoheptadecanoyl-CDPdiacylglycerol-serine O-phosphatidyltransferase, EC 2.7.8.8
   CDP-1,2-dianteisoheptadecanoylglycerol (14-methyl-hexadecanoyl, anteiso-C17) + L-serine => CMP + H+ + Phosphatidylserine (14-methyl-hexadecanoyl, anteiso-C17)  (cytosol)
   Genes: ECED1_RS15290

104. anteisoheptadecanoyl-phosphatidylserine decarboxylase, EC 4.1.1.65
   H+ + Phosphatidylserine (14-methyl-hexadecanoyl, anteiso-C17) => CO2 + Phosphatidylethanolamine (14-methyl-hexadecanoyl, anteiso-C17)  (cytosol)
   Genes: ECED1_RS24950

Subsystem: Glycerophospholipid metabolism